Biotin metabolism in Escherichia coli MP021017 5
Subsystem of AGORA2 Escherichia coli MP021017 5, a genome-scale metabolic model of Escherichia coli MP021017 5, version 2.01. It holds 19 reactions and 12 genes.

- L-alanine + H+ + Pimeloyl-CoA ⇌ 8-Amino-7-oxononanoate + CO2 + CoA in the cytosol. 8-amino-7-oxononanoate synthase (EC 2.3.1.47), no gene assigned.
- 8-Amino-7-oxononanoate + S-Adenosyl-L-methionine ⇌ S-Adenosyl-4-methylthio-2-oxobutanoate + 7,8-Diaminononanoate in the cytosol. adenosylmethionine-8-amino-7-oxononanoate transaminase (EC 2.6.1.62), encoded by 1116061.3.828.peg.
- ATP + CO2 + 7,8-Diaminononanoate → ADP + Dethiobiotin + 3 H+ + phosphate in the cytosol. dethiobiotin synthase (EC 6.3.3.3), encoded by 1116061.3.1775.peg or 1116061.3.832.peg.
- S-Adenosyl-L-methionine + Dethiobiotin + Sulfur → Biotin + 5-Deoxyadenosine + H+ + L-methionine in the cytosol. Biotin synthase (EC 2.8.1.6), encoded by 1116061.3.829.peg.
- Biotin amide + H2O ⇌ Biotin + Ammonium in the cytosol. Biotin-amide amidohydrolase, encoded by ECMP0210175_RS22280 or WP_001688133.1.
- d-biotin d-sulfoxide + H+ + NADH → Biotin + H2O + NAD+ in the cytosol. Biotin sulfoxide reductase (EC 1.-.-.-), encoded by ECMP0210175_RS19900.
- d-biotin d-sulfoxide + H+ + NADPH → Biotin + H2O + NADP+ in the cytosol. Biotin sulfoxide reductase (EC 1.-.-.-), encoded by ECMP0210175_RS19900.
- Holocarboxylase (biotin covalent bound to Lys residue of apoC) + ATP + Bicarbonate → ADP + Carboxybiotin-carboxyl-carrier protein + H+ + phosphate in the cytosol. biotin-carboxyl-carrier-protein:carbon-dioxide ligase (ADP-forming), encoded by (ECMP0210175_RS18375 and ECMP0210175_RS25015 and ECMP0210175_RS18370 and unknown gene) or WP_001687275.1.
- Biocytin + H2O → Biotin + L-lysine in the cytosol. Biotinidase (Biotin) (EC 3.5.1.12), encoded by WP_001688133.1 or ECMP0210175_RS22280.
- S-Adenosyl-L-methionine + Malonyl-CoA → S-Adenosyl-L-homocysteine + Malonyl-CoA methyl ester in the cytosol. Malonyl-CoA methyltransferase BioC (EC 2.1.1.197), no gene assigned.
- H+ + Malonyl-[acyl-carrier protein] + Malonyl-CoA methyl ester → 3-ketoglutaryl-ACP methyl ester + CO2 + CoA in the cytosol. Malonyl-CoA condensation catalyzed by FabH, no gene assigned.
- 3-ketoglutaryl-ACP methyl ester + H+ + NADPH → 3-hydroxyglutaryl-ACP methyl ester + NADP+ in the cytosol. 3-ketoacyl-ACP-reductase (FabG), no gene assigned.
- 3-hydroxyglutaryl-ACP methyl ester → Enoylglutaryl-ACP methyl ester + H2O in the cytosol. 3-hydroxyacyl-ACP-dehydratase (FabZ), no gene assigned.
- Enoylglutaryl-ACP methyl ester + H+ + NADPH → Glutaryl-ACP methyl ester + NADP+ in the cytosol. Enoyl-ACP-reductase (FabI), no gene assigned.
- Glutaryl-ACP methyl ester + H+ + Malonyl-[acyl-carrier protein] → 3-ketopimeloyl-ACP methyl ester + acyl carrier protein + CO2 in the cytosol. Glutaryl-ACP condensation catalyzed by FabB or FabF, no gene assigned.
- 3-ketopimeloyl-ACP methyl ester + H+ + NADPH → 3-hydroxypimeloyl-ACP methyl ester + NADP+ in the cytosol. 3-ketoacyl-ACP-reductase (FabG), no gene assigned.
- 3-hydroxypimeloyl-ACP methyl ester → Enoylpimeloyl-ACP methyl ester + H2O in the cytosol. 3-hydroxyacyl-ACP-dehydratase (FabZ), no gene assigned.
- Enoylpimeloyl-ACP methyl ester + H+ + NADPH → NADP+ + Pimeloyl-ACP methyl ester in the cytosol. Enoyl-ACP-reductase (FabI), no gene assigned.
- H2O + Pimeloyl-ACP methyl ester → H+ + methanol + Pimeloyl-ACP in the cytosol. Cleavage of ester from pimeloyl-ACP methyl ester (BioH) (EC 3.1.1.85), encoded by 1116061.3.3823_4.peg.